Organism: Bacteroides nordii CL02T12C05
Category: Metabolite Pathway / Metabolic
Propagated by homology from SMP0000925

Summary:
The biosynthesis of folic acid begins as a product of purine nucleotides de novo biosynthesis pathway. Purine nucleotides are involved in a reaction with water through a GTP cyclohydrolase 1 protein complex, resulting in a hydrogen ion, formic acid and 7,8-dihydroneopterin 3-triphosphate. The latter compound is dephosphorylated through a dihydroneopterin triphosphate pyrophosphohydrolase resulting in the release of a pyrophosphate, hydrogen ion and 7,8-dihydroneopterin 3-phosphate. The latter product reacts with water spontaneously resulting in the release of a phosphate and a 7,8 -dihydroneopterin. 7,8 -dihydroneopterin reacts with a dihydroneopterin aldolase, releasing a glycoaldehyde and 6-hydroxymethyl-7,9-dihydropterin. Continuing, 6-hydroxymethyl-7,9-dihydropterin is phosphorylated with a ATP-driven 6-hydroxymethyl-7,8-dihydropterin pyrophosphokinase resulting in a (2-amino-4-hydroxy-7,8-dihydropteridin-6-yl)methyl diphosphate. Chorismate is metabolized by reacting with L-glutamine through a 4-amino-4-deoxychorismate synthase resulting in L-glutamic acid and 4-amino-4-deoxychorismate. The latter product is then catalyzed via an aminodeoxychorismate lyase resulting in pyruvic acid, hydrogen ion and p-aminobenzoic acid. (2-amino-4-hydroxy-7,8-dihydropteridin-6-yl)methyl diphosphate and p-aminobenzoic acid react with the help of a dihydropteroate synthase resulting in pyrophosphate and 7,8-dihydropteroic acid. This compound then reacts with L-glutamic acid through an ATP driven bifunctional folylpolyglutamate synthease / dihydrofolate synthease resulting in a 7,8-dihydrofolate monoglutamate. 7,8-dihydrofolate monoglutamate is then reduced via a NADPH mediated dihydrofolate reductase resulting in a tetrahydrofate which will continue and become a metabolite of the folate pathway

Pathway: Folate Biosynthesis (SMP0431490)